Organism: Rattus norvegicus
Category: Metabolic

Description
A triglyceride (TG, triacylglycerol, TAG, or triacylglyceride) is an ester derived from glycerol and three fatty acids. Triglycerides are the main constituents of body fat in humans and other animals, as well as vegetable fat. They are also present in the blood to enable the bidirectional transference of adipose fat and blood glucose from the liver, and are a major component of human skin oils (Wikipedia). De novo biosynthesis of triglycerides is also known as the phosphatidic acid pathway, and it is mainly associated with the liver and adipose tissue. All membrane-localized enzymes are coloured dark green in the image. First, dihydroxyacetone phosphate (or glycerone phosphate) from glycolysis is used by the cytosolic enzyme glycerol-3-phosphate dehydrogenase [NAD(+)] to synthesize sn-glycerol 3-phosphate. Second, the mitochondrial outer membrane enzyme glycerol-3-phosphate acyltransferase esterifies an acyl-group to the sn-1 position of sn-glycerol 3-phosphate to form 1-acyl-sn-glycerol 3-phosphate (lysophosphatidic acid or LPA). The next three steps are localized to the endoplasmic reticulum membrane. The enzyme 1-acyl-sn-glycerol-3-phosphate acyltransferase converts LPA into phosphatidic acid (1,2-diacyl-sn-glycerol 3-phosphate) by esterifying an acyl-group to the sn-2 position of the glycerol backbone. Next, magnesium-dependent phosphatidate phosphatase catalyzes the conversion of phosphatidic acid into diacylglycerol. Last, the enzyme diacylglycerol O-acyltransferase synthesizes triacylglycerol from diacylglycerol and a fatty acyl-CoA.

Steps
1. NADH + Dihydroxyacetone phosphate + Hydrogen Ion => NAD + Glycerol 3-phosphate; catalyst: Glycerol-3-phosphate dehydrogenase [NAD(+)], cytoplasmic (Gpd1l)
2. Nonadecanoyl-CoA + Glycerol 3-phosphate => Coenzyme A + LPA(19:0/0:0); catalyst: Glycerol-3-phosphate acyltransferase 2, mitochondrial (Gpat2)
3. Transport: LPA(19:0/0:0) [Mitochondrial Outer Membrane] => LPA(19:0/0:0) [Endoplasmic Reticulum Membrane]
4. Anteisoheneicosanoyl-CoA + LPA(19:0/0:0) => Coenzyme A + PA(19:0/a-21:0); catalyst: 1-acylglycerol-3-phosphate O-acyltransferase 1
5. Water + PA(19:0/a-21:0) => DG(19:0/a-21:0/0:0) + Phosphate; catalyst: Lipin 2
6. DG(19:0/a-21:0/0:0) + Octanoyl-CoA => Coenzyme A + TG(19:0/a-21:0/8:0); catalyst: Diacylglycerol O-acyltransferase (Dgat1)

Linked pathways
Glycolysis via Dihydroxyacetone phosphate

Proteins
Glycerol-3-phosphate dehydrogenase [NAD(+)] (Gpd1l, D3ZAP9); Glycerol-3-phosphate acyltransferase 2, mitochondrial (Gpat2, D3ZI76); 1-acylglycerol-3-phosphate O-acyltransferase 1; Lipin 2; Diacylglycerol O-acyltransferase 1 (Dgat1, Q9ERM3)

Metabolites
Anteisoheneicosanoyl-CoA; Coenzyme A; DG(19:0/a-21:0/0:0); Dihydroxyacetone phosphate; Glycerol 3-phosphate; Hydrogen Ion; LPA(19:0/0:0); NAD; NADH; Nonadecanoyl-CoA; Octanoyl-CoA; PA(19:0/a-21:0); Phosphate; TG(19:0/a-21:0/8:0); Water

Pathway: De Novo Triacylglycerol Biosynthesis TG(19:0/a-21:0/8:0) (SMP0105271, PW106312)